Cell Envelope Biosynthesis in an organism or community that the file does not name
Subsystem of SRR9220704.asm1 (Gibbons-Lab/2021_microbiome_course_data), a genome-scale metabolic model of an organism or community that the file does not name. It holds 53 reactions and 40 genes.
The model file names no subsystems; reactions are grouped by the subsystem or pathway that their identifiers have in BiGG, VMH, KEGG or MetaCyc, so a group may be only a fragment of its pathway.

- (R)-3-Hydroxyoctanoyl-[acyl-carrier protein] -> H2O + Trans-Oct-2-enoyl-[acyl-carrier protein] in the cytosol. 3-hydroxyacyl-[acyl-carrier-protein] dehydratase (n-C8:0) (EC 2.3.1.-, 2.3.1.85, 2.3.1.86, 4.2.1.58, 4.2.1.59, 4.2.1.61), encoded by k141_202_171 or k141_28_46.
- H+ + NADH + Trans-Oct-2-enoyl-[acyl-carrier protein] -> NAD+ + Octanoyl-ACP (n-C8:0ACP) in the cytosol. Enoyl-[acyl-carrier-protein] reductase (NADH) (n-C8:0) (EC 2.3.1.-), encoded by k141_208_35.
- H2O + Octanoyl-ACP (n-C8:0ACP) -> Acyl carrier protein + H+ + Octanoate (n-C8:0) in the cytosol. Fatty-acyl-ACP hydrolase (EC 3.1.2.21), encoded by k141_271_11.
- Acyl carrier protein + ATP + Tetradecenoate (n-C14:1) -> AMP + Diphosphate + Cis-tetradec-7-enoyl-[acyl-carrier protein] (n-C14:1) in the cytosol. Acyl-[acyl-carrier-protein] synthetase  (n-C14:1) (EC 6.2.1.20), encoded by k141_269_37 or (k141_202_50 and k141_269_37).
- H2O + Cis-tetradec-7-enoyl-[acyl-carrier protein] (n-C14:1) -> Acyl carrier protein + H+ + Tetradecenoate (n-C14:1) in the cytosol. Fatty-acyl-ACP hydrolase (EC 3.1.2.14), encoded by k141_15_13 or k141_271_11.
- Acyl carrier protein + ATP + Hexadecenoate (n-C16:1) -> AMP + Cis-hexadec-9-enoyl-[acyl-carrier protein] (n-C16:1) + Diphosphate in the cytosol. Acyl-[acyl-carrier-protein] synthetase  (n-C16:1), encoded by k141_269_37 or (k141_202_50 and k141_269_37).
- H2O + Cis-hexadec-9-enoyl-[acyl-carrier protein] (n-C16:1) -> Acyl carrier protein + H+ + Hexadecenoate (n-C16:1) in the cytosol. Fatty-acyl-ACP hydrolase (EC 3.1.2.14), encoded by k141_15_13 or k141_271_11.
- Acyl carrier protein + ATP + Dodecanoate (n-C12:0) -> AMP + Dodecanoyl-ACP (n-C12:0ACP) + Diphosphate in the cytosol. Acyl-[acyl-carrier-protein] synthetase  (n-C12:0) (EC 6.2.1.), encoded by k141_269_37 or (k141_202_50 and k141_269_37).
- Dodecanoyl-ACP (n-C12:0ACP) + H2O -> Acyl carrier protein + Dodecanoate (n-C12:0) + H+ in the cytosol. Fatty-acyl-ACP hydrolase (EC 3.1.2.21), encoded by k141_15_13 or k141_271_11.
- Acyl carrier protein + ATP + Octanoate (n-C8:0) -> AMP + Octanoyl-ACP (n-C8:0ACP) + Diphosphate in the cytosol. Acyl-[acyl-carrier-protein] synthetase  (n-C8:0) (EC 6.2.1.), encoded by k141_269_37 or (k141_202_50 and k141_269_37).
- H+ + NADPH + Trans-Oct-2-enoyl-[acyl-carrier protein] -> NADP+ + Octanoyl-ACP (n-C8:0ACP) in the cytosol. Enoyl-[acyl-carrier-protein] reductase (NADPH) (n-C8:0) (EC 2.3.1.86), encoded by k141_208_35.
- 2 D-Alanine + ATP <-> ADP + D-Alanyl-D-alanine + H+ + Phosphate in the cytosol. D-alanine-D-alanine ligase (reversible) (EC 6.3.2.4), encoded by k141_22_20 or k141_266_33.
- D-Alanyl-D-alanine + ATP + UDP-N-acetylmuramoyl-L-alanyl-D-gamma-glutamyl-meso-2,6-diaminopimelate -> ADP + H+ + Phosphate + UDP-N-acetylmuramoyl-L-alanyl-D-glutamyl-meso-2,6-diaminopimeloyl-D-alanyl-D-alanine in the cytosol. UDP-N-acetylmuramoyl-L-alanyl-D-glutamyl-meso-2,6-diaminopimeloyl-D-alanyl-D-alanine synthetase (EC 6.3.2.10), encoded by k141_22_26.
- Undecaprenyl phosphate + UDP-N-acetylmuramoyl-L-alanyl-D-glutamyl-meso-2,6-diaminopimeloyl-D-alanyl-D-alanine -> Undecaprenyl-diphospho-N-acetylmuramoyl-L-alanyl-D-glutamyl-meso-2,6-diaminopimeloyl-D-alanyl-D-alanine + UMP in the cytosol. Phospho-N-acetylmuramoyl-pentapeptide-transferase (meso-2,6-diaminopimelate) (EC 2.7.8.13), encoded by k141_22_25.
- UDP-N-acetyl-D-glucosamine + Undecaprenyl-diphospho-N-acetylmuramoyl-L-alanyl-D-glutamyl-meso-2,6-diaminopimeloyl-D-alanyl-D-alanine -> H+ + Undecaprenyl-diphospho-N-acetylmuramoyl-(N-acetylglucosamine)-L-ala-D-glu-meso-2,6-diaminopimeloyl-D-ala-D-ala + UDP in the cytosol. UDP-N-acetylglucosamine-N-acetylmuramyl-(pentapeptide)pyrophosphoryl-undecaprenol N-acetylglucosamine transferase (EC 2.4.1.227), encoded by k141_22_22.
- Ethanolamine -> Acetaldehyde + Ammonium in the cytosol. Ethanolamine ammonia-lyase (EC 4.3.1.7), encoded by k141_270_38 or (k141_270_37 and k141_270_38).
- ATP [cytosol] + CoA [cytosol] + Decanoate (n-C10:0) [periplasm] + H+ [periplasm] -> AMP [cytosol] + Decanoyl-CoA (n-C10:0CoA) [cytosol] + H+ [cytosol] + Diphosphate [cytosol]. Fatty-acid-CoA ligase (decanoate transport via vectoral Co-A coupling), encoded by k141_102_113 or k141_102_7 or k141_117_76.
- Decanoyl-CoA (n-C10:0CoA) + H2O -> CoA + Decanoate (n-C10:0) + H+ in the cytosol. Fatty-acid-CoA thioesterase (decanoate) (EC 3.1.2.2), encoded by k141_211_9.
- ATP [cytosol] + CoA [cytosol] + Dodecanoate (n-C12:0) [periplasm] + H+ [periplasm] -> AMP [cytosol] + Dodecanoyl-CoA (n-C12:0CoA) [cytosol] + H+ [cytosol] + Diphosphate [cytosol]. Fatty-acid-CoA ligase (dodecanoate transport via vectoral Co-A coupling), encoded by k141_102_113 or k141_102_7 or k141_117_76.
- Dodecanoyl-CoA (n-C12:0CoA) + H2O -> CoA + Dodecanoate (n-C12:0) + H+ in the cytosol. Fatty-acid-CoA thioesterase (dodecanoate) (EC 3.1.2.2), encoded by k141_211_9.
- ATP [cytosol] + CoA [cytosol] + H+ [periplasm] + Tetradecanoate (n-C14:0) [periplasm] -> AMP [cytosol] + H+ [cytosol] + Diphosphate [cytosol] + Tetradecanoyl-CoA (n-C14:0CoA) [cytosol]. Fatty-acid-CoA ligase (tetradecanoate transport via vectoral Co-A coupling), encoded by k141_102_113 or k141_102_7 or k141_117_76.
- H2O + Tetradecanoyl-CoA (n-C14:0CoA) -> CoA + H+ + Tetradecanoate (n-C14:0) in the cytosol. Fatty-acid-CoA thioesterase (tetradecanoate) (EC 3.1.2.2), encoded by k141_211_9.
- ATP [cytosol] + CoA [cytosol] + H+ [periplasm] + Tetradecenoate (n-C14:1) [periplasm] -> AMP [cytosol] + H+ [cytosol] + Diphosphate [cytosol] + Tetradecenoyl-CoA (n-C14:1CoA) [cytosol]. Fatty-acid-CoA ligase (tetradecenoate transport via vectoral Co-A coupling), encoded by k141_102_113 or k141_102_7 or k141_117_76.
- H2O + Tetradecenoyl-CoA (n-C14:1CoA) -> CoA + H+ + Tetradecenoate (n-C14:1) in the cytosol. Fatty-acid-CoA thioesterase (tetradecenoate), encoded by k141_211_9.
- ATP [cytosol] + CoA [cytosol] + H+ [periplasm] + Hexadecanoate (n-C16:0) [periplasm] -> AMP [cytosol] + H+ [cytosol] + Palmitoyl-CoA (n-C16:0CoA) [cytosol] + Diphosphate [cytosol]. Fatty-acid-CoA ligase (hexadecanoate transport via vectoral Co-A coupling), encoded by k141_102_113 or k141_102_7 or k141_117_76.
- H2O + Palmitoyl-CoA (n-C16:0CoA) -> CoA + H+ + Hexadecanoate (n-C16:0) in the cytosol. Fatty-acid-CoA thioesterase (hexadecanoate) (EC 3.1.2.2, 3.1.2.22), encoded by k141_211_9.
- ATP [cytosol] + CoA [cytosol] + H+ [periplasm] + Hexadecenoate (n-C16:1) [periplasm] -> AMP [cytosol] + H+ [cytosol] + Hexadecenoyl-CoA (n-C16:1CoA) [cytosol] + Diphosphate [cytosol]. Fatty-acid-CoA ligase (hexadecenoate transport via vectoral Co-A coupling), encoded by k141_102_113 or k141_102_7 or k141_117_76.
- H2O + Hexadecenoyl-CoA (n-C16:1CoA) -> CoA + H+ + Hexadecenoate (n-C16:1) in the cytosol. Fatty-acid-CoA thioesterase (hexadecenoate), encoded by k141_211_9.
- ATP [cytosol] + CoA [cytosol] + H+ [periplasm] + Octadecanoate (n-C18:0) [periplasm] -> AMP [cytosol] + H+ [cytosol] + Diphosphate [cytosol] + Stearoyl-CoA (n-C18:0CoA) [cytosol]. Fatty-acid-CoA ligase (octadecanoate transport via vectoral Co-A coupling), encoded by k141_102_113 or k141_102_7 or k141_117_76.
- H2O + Stearoyl-CoA (n-C18:0CoA) -> CoA + H+ + Octadecanoate (n-C18:0) in the cytosol. Fatty-acid-CoA thioesterase (octadecanoate) (EC 3.1.2.2), encoded by k141_211_9.
- ATP [cytosol] + CoA [cytosol] + H+ [periplasm] + Octadecenoate (n-C18:1) [periplasm] -> AMP [cytosol] + H+ [cytosol] + Octadecenoyl-CoA (n-C18:1CoA) [cytosol] + Diphosphate [cytosol]. Fatty-acid-CoA ligase (octadecenoate transport via vectoral Co-A coupling), encoded by k141_102_113 or k141_102_7 or k141_117_76.
- H2O + Octadecenoyl-CoA (n-C18:1CoA) -> CoA + H+ + Octadecenoate (n-C18:1) in the cytosol. Fatty-acid-CoA thioesterase (octadecenoate), encoded by k141_211_9.
- ATP [cytosol] + CoA [cytosol] + H+ [periplasm] + Hexanoate (n-C6:0) [periplasm] -> AMP [cytosol] + H+ [cytosol] + Hexanoyl-CoA (n-C6:0CoA) [cytosol] + Diphosphate [cytosol]. Fatty-acid-CoA ligase (hexanoate transport via vectoral Co-A coupling), encoded by k141_102_113 or k141_102_7 or k141_117_76.
- H2O + Hexanoyl-CoA (n-C6:0CoA) -> CoA + H+ + Hexanoate (n-C6:0) in the cytosol. Fatty-acid-CoA thioesterase (hexanoate), encoded by k141_211_9.
- ATP [cytosol] + CoA [cytosol] + H+ [periplasm] + Octanoate (n-C8:0) [periplasm] -> AMP [cytosol] + H+ [cytosol] + Octanoyl-CoA (n-C8:0CoA) [cytosol] + Diphosphate [cytosol]. Fatty-acid-CoA ligase (octanoate transport via vectoral Co-A coupling), encoded by k141_102_113 or k141_102_7 or k141_117_76.
- H2O + Octanoyl-CoA (n-C8:0CoA) -> CoA + H+ + Octanoate (n-C8:0) in the cytosol. Fatty-acid-CoA thioesterase (octanoate), encoded by k141_211_9.
- Acetyl-CoA + D-Glucosamine 1-phosphate -> N-Acetyl-D-glucosamine 1-phosphate + CoA + H+ in the cytosol. Glucosamine-1-phosphate N-acetyltransferase (EC 2.3.1.157, 2.3.1.4), encoded by k141_20_17.
- N-Acetyl-D-glucosamine 1-phosphate + H+ + UTP -> Diphosphate + UDP-N-acetyl-D-glucosamine in the cytosol. UDP-N-acetylglucosamine diphosphorylase (EC 2.7.7.23), encoded by k141_20_17.
- Phosphoenolpyruvate + UDP-N-acetyl-D-glucosamine -> Phosphate + UDP-N-acetyl-3-O-(1-carboxyvinyl)-D-glucosamine in the cytosol. UDP-N-acetylglucosamine 1-carboxyvinyltransferase (EC 2.5.1.7), encoded by k141_87_34.
- H+ + NADPH + UDP-N-acetyl-3-O-(1-carboxyvinyl)-D-glucosamine -> NADP+ + UDP-N-acetylmuramate in the cytosol. UDP-N-acetylenolpyruvoylglucosamine reductase (EC 1.3.1.98), encoded by k141_25_3 or k141_34_1.
- L-Alanine + ATP + UDP-N-acetylmuramate -> ADP + H+ + Phosphate + UDP-N-acetylmuramoyl-L-alanine in the cytosol. UDP-N-acetylmuramoyl-L-alanine synthetase (EC 6.3.2.8), encoded by k141_22_21 or k141_247_19.
- ATP + D-Glutamate + UDP-N-acetylmuramoyl-L-alanine -> ADP + H+ + Phosphate + UDP-N-acetylmuramoyl-L-alanyl-D-glutamate in the cytosol. UDP-N-acetylmuramoyl-L-alanyl-D-glutamate synthetase (EC 6.3.2.9), encoded by k141_22_24.
- Meso-2,6-Diaminoheptanedioate + ATP + UDP-N-acetylmuramoyl-L-alanyl-D-glutamate -> ADP + H+ + Phosphate + UDP-N-acetylmuramoyl-L-alanyl-D-gamma-glutamyl-meso-2,6-diaminopimelate in the cytosol. UDP-N-acetylmuramoyl-L-alanyl-D-glutamyl-meso-2,6-diaminopimelate synthetase (EC 6.3.2.13), encoded by k141_22_27.
- D-Glucose 1-phosphate + H+ + UTP -> Diphosphate + UDPglucose in the cytosol. UTP-glucose-1-phosphate uridylyltransferase (irreversible) (EC 2.7.7.64, 2.7.7.9), encoded by k141_168_54 or k141_43_3 or (k141_168_51 and k141_43_3).
- D-Fructose 6-phosphate + L-Glutamine -> D-Glucosamine 6-phosphate + L-Glutamate in the cytosol. Glutamine-fructose-6-phosphate transaminase (EC 2.6.1.16), encoded by k141_20_18.
- D-Glucosamine 1-phosphate <-> D-Glucosamine 6-phosphate in the cytosol. Phosphoglucosamine mutase (EC 5.4.2.10), encoded by k141_87_47.
- D-Glutamate <-> L-Glutamate in the cytosol. Glutamate racemase (EC 5.1.1.3), encoded by k141_7_74.
- H2O + 1D-myo-Inositol 1-phosphate -> Myo-Inositol + Phosphate in the cytosol. Myo-inositol 1-phosphatase (EC 3.1.3.25), encoded by k141_19_18 or k141_281_12.
- H2O + Undecaprenyl diphosphate -> H+ + Phosphate + Undecaprenyl phosphate in the cytosol. Undecaprenyl-diphosphatase, encoded by k141_203_36 or k141_208_24 or k141_70_22.
- H2O + Undecaprenyl diphosphate -> H+ + Phosphate + Undecaprenyl phosphate in the extracellular space. Undecaprenyl-diphosphatase (periplasm), encoded by k141_70_22.
- GDP-D-mannose + H2O -> GDP + H+ + D-Mannose in the cytosol. GDP-mannose mannosyl hydrolase, encoded by k141_168_42.
- GDP-D-mannose + H2O -> GMP + 2 H+ + D-Mannose 1-phosphate in the cytosol. GDP-mannose phyrophosphatase (EC 3.6.1.-, 3.6.1.21), encoded by k141_141_8.
- GDP + H+ + D-Mannose 1-phosphate -> GDP-D-mannose + Phosphate in the cytosol. Mannose-1-phosphate guanylyltransferase (GDP) (EC 2.7.7.22), encoded by k141_168_44 or k141_168_54.

Genes: k141_202_171, k141_28_46, k141_269_37, k141_202_50, k141_22_20, k141_266_33, k141_208_35, k141_270_38, k141_270_37, k141_15_13, k141_271_11, k141_211_9, k141_102_113, k141_102_7, k141_117_76, k141_20_17, k141_168_54, k141_43_3, k141_168_51, k141_168_42, k141_141_8, k141_20_18, k141_7_74, k141_168_44, k141_19_18, k141_281_12, k141_22_25, k141_87_47, k141_22_27, k141_87_34, k141_22_22, k141_22_24, k141_22_21, k141_247_19, k141_25_3, k141_34_1, k141_203_36, k141_208_24, k141_70_22, k141_22_26